Glycerophospholipid metabolism in Homo sapiens
Subsystem of SK_MEL_2_Zielinski_2017_core (PhysiCelldFBA/dfba_sbml_models), a genome-scale metabolic model of Homo sapiens. It holds 12 reactions and 15 genes.
The model file names no subsystems; reactions are grouped by the subsystem or pathway that their identifiers have in BiGG, VMH, KEGG or MetaCyc, so a group may be only a fragment of its pathway.

1. phosphatidate cytidylyltransferase (CDS)
   CTP + H+ + phosphatidic acid (homo sapiens) → CDP diacylglycerol (homo sapiens) + Diphosphate  (cytosol)
   Genes: CDS1

2. phosphatidylinositol synthase (Homo sapiens) (CDIPTr)
   CDP diacylglycerol (homo sapiens) + myo-Inositol ⇌ CMP + H+ + phosphatidylinositol (homo sapiens)  (cytosol)
   Genes: CDIPT or CDIPT

3. cardiolipin synthase (homo sapiens) (CLS_hs)
   CDP diacylglycerol (homo sapiens) + phosphatidylglycerol (homo sapiens) → cardiolipin (homo sapiens) + CMP + H+  (cytosol)
   Genes: CRLS1

4. phosphatidyl-CMP: glycerophosphate phosphatidyltransferase (PGPPT)
   CDP diacylglycerol (homo sapiens) + Glycerol 3-phosphate → CMP + H+ + phosphatidyl glycerol phosphate (homo sapiens)  (cytosol)
   Genes: PGS1

5. Phosphatidylglycerol phosphate phosphatase (homo sapiens) (PGPP_hs)
   H2O + phosphatidyl glycerol phosphate (homo sapiens) → phosphatidylglycerol (homo sapiens) + Phosphate  (cytosol)

6. glycerol-3-phosphate dehydrogenase (NAD) (G3PD1), EC 1.1.1.8, 1.1.1.94
   Dihydroxyacetone phosphate + H+ + NADH → Glycerol 3-phosphate + NAD+  (cytosol)
   Genes: GPD1

7. Phosphatidylserine decarboxylase (PSDm_hs)
   H+ + phosphatidylserine (homo sapiens) → CO2 + phosphatidylethanolamine (homo sapiens)  (mitochondrion)
   Genes: PISD

8. choline phosphotransferase (CEPTC)
   CDPcholine + diacylglycerol (homo sapiens) → CMP + H+ + Phosphatidylcholine (homo sapiens)  (cytosol)
   Genes: CEPT1 or CHPT1

9. phospholipase A2 (PLA2_2)
   H2O + Phosphatidylcholine (homo sapiens) → R total 2 position + H+ + lysophosphatidylcholine (homo sapiens)  (cytosol)
   Genes: PLA2G6 or PLA2G6 or PLA2G2A

10. Phosphatidylserine synthase homo sapiens (PSSA1_hs)
   Phosphatidylcholine (homo sapiens) + L-Serine ⇌ Choline + phosphatidylserine (homo sapiens)  (cytosol)
   Genes: PTDSS1

11. Choline kinase (CHOLK), EC 2.7.1.32
   ATP + Choline → ADP + Choline phosphate + H+  (cytosol)
   Genes: CHKA or CHKA or CHKB or CHKB

12. choline phosphate cytididyltransferase (CHLPCTD), EC 2.7.7.15
   Choline phosphate + CTP + H+ → CDPcholine + Diphosphate  (cytosol)
   Genes: PCYT1A or PCYT1B

Genes: CDIPT, CDS1, CEPT1, CHPT1, PCYT1A, PCYT1B, CHKA, CHKB, CRLS1, GPD1, PGS1, PLA2G6, PLA2G2A, PISD, PTDSS1